Riboflavin metabolism in an organism or community that the file does not name
Subsystem of gapfilled_cpd00254_c0 (C-CoMP-STC/GEM-mit1002), a genome-scale metabolic model of an organism or community that the file does not name. It holds 9 reactions and 6 genes.
The model file names no subsystems; reactions are grouped by the subsystem or pathway that their identifiers have in BiGG, VMH, KEGG or MetaCyc, so a group may be only a fragment of its pathway.

1. D-ribulose 5-phosphate formate-lyase (L-3,4-dihydroxybutan-2-one 4-phosphate-forming) (rxn05040_c0), EC 4.1.99.12
   D-Ribulose5-phosphate → Formate + H+ + 3-4-dihydroxy-2-butanone4-phosphate  (cytosol)
   Genes: 2608

2. 5-amino-6-(D-ribitylamino)uracil butanedionetransferase (rxn03080_c0), EC 2.5.1.78
   4--1-D-Ribitylamino-5-aminouracil + 3-4-dihydroxy-2-butanone4-phosphate → 2 H2O + Phosphate + H+ + 6-7-Dimethyl-8--1-D-ribityllumazine  (cytosol)
   Genes: 2607

3. 6,7-Dimethyl-8-(1-D-ribityl)lumazine:6,7-dimethyl-8-(1-D-ribityl)lumazine 2,3-butanediyltransferase (rxn00048_c0), EC 2.5.1.9
   H+ + 2 6-7-Dimethyl-8--1-D-ribityllumazine → Riboflavin + 4--1-D-Ribitylamino-5-aminouracil  (cytosol)
   Genes: 2609

4. ATP:riboflavin 5'-phosphotransferase (rxn00392_c0), EC 2.7.1.26
   ATP + Riboflavin → ADP + FMN + H+  (cytosol)
   Genes: 2653

5. ATP:FMN adenylyltransferase (rxn00122_c0), EC 2.7.7.2
   ATP + FMN → PPi + FAD  (cytosol)
   Genes: 2653

6. GTP 7,8-8,9-dihydrolase (diphosphate-forming) (rxn00300_c0), EC 3.5.4.25
   3 H2O + GTP → PPi + Formate + 3 H+ + 2,5-Diamino-6-(5'-phosphoribosylamino)-4-pyrimidineone  (cytosol)
   Genes: 138 or 2608

7. 2,5-Diamino-6-hydroxy-4-(5-phosphoribosylamino)-pyrimidine 2-aminohydrolase (rxn02475_c0), EC 3.5.4.26
   H2O + H+ + 2,5-Diamino-6-(5'-phosphoribosylamino)-4-pyrimidineone → NH3 + 5-Amino-6--5-phosphoribosylaminouracil  (cytosol)
   Genes: 2610

8. 5-amino-6-(5-phosphoribitylamino)uracil:NADP+ 1'-oxidoreductase (rxn02474_c0), EC 1.1.1.193
   NADP + 5-Amino-6--5-phosphoribitylaminouracil ⇌ NADPH + H+ + 5-Amino-6--5-phosphoribosylaminouracil  (cytosol)
   Genes: 2610

9. 2,5-diamino-6-ribitylamino-4(3H)-pyrimidinone 5'-phosphate deaminase (rxn10506_c0), EC 3.5.4.-
   H2O + H+ + 2,5-diamino-6-ribitylamino-4(3H)-pyrimidinone 5'-phosphate → NH3 + 5-Amino-6--5-phosphoribitylaminouracil  (cytosol)
   Genes: 2610

Genes: 2608, 138, 2653, 2607, 2609, 2610